# Metabolic pathways - Staphylococcus schleiferi 1360-13 (part 2 of 6)
KEGG pathway ssch01100
Organism: Staphylococcus schleiferi 1360-13 (Prokaryotes > Bacteria > Bacilli > Staphylococcus)
The steps and any description are KEGG's general ones. This genome's genes are matched to them by orthology.

[C5 isoprenoid biosynthesis, non-mevalonate pathway (module M00096, complete in this genome)]
2. 1-Deoxy-D-xylulose 5-phosphate <=> 2-C-Methyl-D-erythritol 4-phosphate. 2-C-Methyl-D-erythritol 4-phosphate + NADP+ <=> 1-Deoxy-D-xylulose 5-phosphate + NADPH + H+ (R05688, EC 1.1.1.267). Catalysed by 1-deoxy-D-xylulose-5-phosphate reductoisomerase: LH95_07475.
3. 2-C-Methyl-D-erythritol 4-phosphate <=> 4-(Cytidine 5'-diphospho)-2-C-methyl-D-erythritol. 2-C-Methyl-D-erythritol 4-phosphate + CTP <=> 4-(Cytidine 5'-diphospho)-2-C-methyl-D-erythritol + Diphosphate (R05633, EC 2.7.7.60). Catalysed by 2-C-methyl-D-erythritol 4-phosphate cytidylyltransferase: LH95_10600.
4. 4-(Cytidine 5'-diphospho)-2-C-methyl-D-erythritol <=> 2-Phospho-4-(cytidine 5'-diphospho)-2-C-methyl-D-erythritol. 4-(Cytidine 5'-diphospho)-2-C-methyl-D-erythritol + ATP <=> 2-Phospho-4-(cytidine 5'-diphospho)-2-C-methyl-D-erythritol + ADP (R05634, EC 2.7.1.148). Catalysed by 4-diphosphocytidyl-2-C-methyl-D-erythritol kinase: ipk (LH95_10850).
5. 2-Phospho-4-(cytidine 5'-diphospho)-2-C-methyl-D-erythritol <=> 2-C-Methyl-D-erythritol 2,4-cyclodiphosphate. 2-Phospho-4-(cytidine 5'-diphospho)-2-C-methyl-D-erythritol <=> 2-C-Methyl-D-erythritol 2,4-cyclodiphosphate + CMP (R05637, EC 4.6.1.12). Catalysed by 2-C-methyl-D-erythritol 2,4-cyclodiphosphate synthase: LH95_10595.
6. 2-C-Methyl-D-erythritol 2,4-cyclodiphosphate <=> 1-Hydroxy-2-methyl-2-butenyl 4-diphosphate. 2-C-Methyl-D-erythritol 2,4-cyclodiphosphate + 2 Reduced ferredoxin <=> 1-Hydroxy-2-methyl-2-butenyl 4-diphosphate + H2O + 2 Oxidized ferredoxin (R08689, EC 1.17.7.1). Catalysed by (E)-4-hydroxy-3-methylbut-2-enyl-diphosphate synthase: LH95_05990. Alternatively: 1-Hydroxy-2-methyl-2-butenyl 4-diphosphate + H2O + Oxidized flavodoxin <=> 2-C-Methyl-D-erythritol 2,4-cyclodiphosphate + Reduced flavodoxin (R10859, EC 1.17.7.3). Catalysed by (E)-4-hydroxy-3-methylbut-2-enyl-diphosphate synthase: LH95_05990.
7. 1-Hydroxy-2-methyl-2-butenyl 4-diphosphate <=> Isopentenyl diphosphate. 1-Hydroxy-2-methyl-2-butenyl 4-diphosphate + 2 Reduced ferredoxin + 2 H+ <=> Isopentenyl diphosphate + 2 Oxidized ferredoxin + H2O (R05884, EC 1.17.7.4). Catalysed by 4-hydroxy-3-methylbut-2-en-1-yl diphosphate reductase: LH95_05960.
8. Isopentenyl diphosphate <=> Dimethylallyl diphosphate (R01123, EC 5.3.3.2). Catalysed by isopentenyl-diphosphate Delta-isomerase: LH95_02460.

[Heme biosynthesis, bacteria, glutamyl-tRNA => coproporphyrin III => heme (module M00926, complete in this genome)]
1. L-Glutamyl-tRNA(Glu) <=> (S)-4-Amino-5-oxopentanoate. L-Glutamyl-tRNA(Glu) + NADPH + H+ <=> (S)-4-Amino-5-oxopentanoate + tRNA(Glu) + NADP+ (R04109, EC 1.2.1.70). Catalysed by glutamyl-tRNA reductase: LH95_05455.
2. (S)-4-Amino-5-oxopentanoate <=> 5-Aminolevulinate. 5-Aminolevulinate <=> (S)-4-Amino-5-oxopentanoate (R02272, EC 5.4.3.8). Catalysed by glutamate-1-semialdehyde 2,1-aminomutase: LH95_04410, LH95_05480.
3. 5-Aminolevulinate <=> Porphobilinogen. 2 5-Aminolevulinate <=> Porphobilinogen + 2 H2O (R00036, EC 4.2.1.24). Catalysed by porphobilinogen synthase: LH95_05475.
4. Porphobilinogen <=> Hydroxymethylbilane. 4 Porphobilinogen + H2O <=> Hydroxymethylbilane + 4 Ammonia (R00084, EC 2.5.1.61). Catalysed by hydroxymethylbilane synthase: LH95_05465.
5. Hydroxymethylbilane <=> Uroporphyrinogen III. Hydroxymethylbilane <=> Uroporphyrinogen III + H2O (R03165, EC 4.2.1.75). Catalysed by uroporphyrinogen-III synthase: LH95_05470.
6. Uroporphyrinogen III <=> Coproporphyrinogen III. Uroporphyrinogen III <=> Coproporphyrinogen III + 4 CO2 (R03197, EC 4.1.1.37). Catalysed by uroporphyrinogen decarboxylase: LH95_04745.
7. Coproporphyrinogen III <=> Coproporphyrin III. Coproporphyrinogen III + 3 Oxygen <=> Coproporphyrin III + 3 Hydrogen peroxide (R04178, EC 1.3.3.15). Catalysed by protoporphyrinogen/coproporphyrinogen III oxidase: LH95_04755.
8. Coproporphyrin III <=> Fe-coproporphyrin III. Fe-coproporphyrin III + 2 H+ <=> Coproporphyrin III + Fe2+ (R11329, EC 4.99.1.9). Catalysed by protoporphyrin/coproporphyrin ferrochelatase: LH95_04750.
9. Fe-coproporphyrin III <=> Heme. Fe-coproporphyrin III + 2 Hydrogen peroxide <=> Heme + 2 CO2 + 4 H2O (R11522, EC 1.3.98.5). Catalysed by hydrogen peroxide-dependent heme synthase: LH95_10290.

[Deoxyribonucleotide biosynthesis, ADP/GDP/CDP/UDP => dATP/dGTP/dCTP/dUTP (module M00053, complete in this genome)]
1. ADP <=> dADP. dADP + Thioredoxin disulfide + H2O <=> Thioredoxin + ADP (R02017, EC 1.17.4.1). Catalysed by ribonucleoside-diphosphate reductase alpha chain: LH95_09580; ribonucleoside-diphosphate reductase beta chain: LH95_09575.
2. dADP <=> dATP. ATP + dADP <=> ADP + dATP (R01137, EC 2.7.4.6). Catalysed by nucleoside-diphosphate kinase: LH95_06395.
3. New starting compound: GDP <=> dGDP. dGDP + Thioredoxin disulfide + H2O <=> GDP + Thioredoxin (R02019, EC 1.17.4.1). Catalysed by ribonucleoside-diphosphate reductase alpha chain: LH95_09580; ribonucleoside-diphosphate reductase beta chain: LH95_09575.
4. dGDP <=> dGTP. ATP + dGDP <=> ADP + dGTP (R01857, EC 2.7.4.6). Catalysed by nucleoside-diphosphate kinase: LH95_06395.
5. New starting compound: CDP <=> dCDP. dCDP + Thioredoxin disulfide + H2O <=> Thioredoxin + CDP (R02024, EC 1.17.4.1). Catalysed by ribonucleoside-diphosphate reductase alpha chain: LH95_09580; ribonucleoside-diphosphate reductase beta chain: LH95_09575.
6. dCDP <=> dCTP. ATP + dCDP <=> ADP + dCTP (R02326, EC 2.7.4.6). Catalysed by nucleoside-diphosphate kinase: LH95_06395.
7. New starting compound: UDP <=> dUDP. dUDP + Thioredoxin disulfide + H2O <=> Thioredoxin + UDP (R02018, EC 1.17.4.1). Catalysed by ribonucleoside-diphosphate reductase alpha chain: LH95_09580; ribonucleoside-diphosphate reductase beta chain: LH95_09575.
8. dUDP <=> dUTP. ATP + dUDP <=> ADP + dUTP (R02331, EC 2.7.4.6). Catalysed by nucleoside-diphosphate kinase: LH95_06395.

[PreQ1 biosynthesis, GTP => 7-Aminomethyl-7-deazaguanine (module M00988, complete in this genome)]
1. GTP <=> Formamidopyrimidine nucleoside triphosphate. GTP + H2O <=> Formamidopyrimidine nucleoside triphosphate (R00428, EC 3.5.4.16). Catalysed by GTP cyclohydrolase IB: LH95_10425.
2. Formamidopyrimidine nucleoside triphosphate <=> 2,5-Diaminopyrimidine nucleoside triphosphate. Formamidopyrimidine nucleoside triphosphate + H2O <=> 2,5-Diaminopyrimidine nucleoside triphosphate + Formate (R05046, EC 3.5.4.16). Catalysed by GTP cyclohydrolase IB: LH95_10425.
3. 2,5-Diaminopyrimidine nucleoside triphosphate <=> 2,5-Diamino-6-(5'-triphosphoryl-3',4'-trihydroxy-2'-oxopentyl)-amino-4-oxopyrimidine (R05048, EC 3.5.4.16). Catalysed by GTP cyclohydrolase IB: LH95_10425.
4. 2,5-Diamino-6-(5'-triphosphoryl-3',4'-trihydroxy-2'-oxopentyl)-amino-4-oxopyrimidine <=> 7,8-Dihydroneopterin 3'-triphosphate. 7,8-Dihydroneopterin 3'-triphosphate + H2O <=> 2,5-Diamino-6-(5'-triphosphoryl-3',4'-trihydroxy-2'-oxopentyl)-amino-4-oxopyrimidine (R04639, EC 3.5.4.16). Catalysed by GTP cyclohydrolase IB: LH95_10425.
5. 7,8-Dihydroneopterin 3'-triphosphate <=> 6-Carboxy-5,6,7,8-tetrahydropterin. 7,8-Dihydroneopterin 3'-triphosphate + H2O <=> 6-Carboxy-5,6,7,8-tetrahydropterin + Acetaldehyde + Triphosphate (R09959, EC 4.1.2.50). Catalysed by 6-pyruvoyltetrahydropterin/6-carboxytetrahydropterin synthase: LH95_02005, LH95_09690.
6. 6-Carboxy-5,6,7,8-tetrahydropterin <=> 7-Carboxy-7-carbaguanine. 6-Carboxy-5,6,7,8-tetrahydropterin <=> 7-Carboxy-7-carbaguanine + Ammonia (R10002, EC 4.3.99.3). Catalysed by 7-carboxy-7-deazaguanine synthase: LH95_09695.
7. 7-Carboxy-7-carbaguanine <=> 7-Cyano-7-carbaguanine. 2 ATP + Ammonia + 7-Carboxy-7-carbaguanine <=> 2 AMP + 2 Diphosphate + 7-Cyano-7-carbaguanine (R09978, EC 6.3.4.20). Catalysed by 7-cyano-7-deazaguanine synthase: LH95_09685.
8. 7-Cyano-7-carbaguanine <=> 7-Aminomethyl-7-carbaguanine. 7-Aminomethyl-7-carbaguanine + 2 NADP+ <=> 7-Cyano-7-carbaguanine + 2 NADPH + 2 H+ (R07605, EC 1.7.1.13). Catalysed by 7-cyano-7-deazaguanine reductase: LH95_09595.

[Shikimate pathway, phosphoenolpyruvate + erythrose-4P => chorismate (module M00022, complete in this genome)]
1. Phosphoenolpyruvate + D-Erythrose 4-phosphate <=> 2-Dehydro-3-deoxy-D-arabino-heptonate 7-phosphate. Phosphoenolpyruvate + D-Erythrose 4-phosphate + H2O <=> 2-Dehydro-3-deoxy-D-arabino-heptonate 7-phosphate + Orthophosphate (R01826, EC 2.5.1.54). Catalysed by 3-deoxy-7-phosphoheptulonate synthase / chorismate mutase: LH95_05145.
2. 2-Dehydro-3-deoxy-D-arabino-heptonate 7-phosphate <=> 3-Dehydroquinate. 2-Dehydro-3-deoxy-D-arabino-heptonate 7-phosphate <=> 3-Dehydroquinate + Orthophosphate (R03083, EC 4.2.3.4). Catalysed by 3-dehydroquinate synthase: LH95_06405.
3. 3-Dehydroquinate <=> 3-Dehydroshikimate. 3-Dehydroquinate <=> 3-Dehydroshikimate + H2O (R03084, EC 4.2.1.10). Catalysed by 3-dehydroquinate dehydratase I: LH95_09275.
4. 3-Dehydroshikimate <=> Shikimate. Shikimate + NADP+ <=> 3-Dehydroshikimate + NADPH + H+ (R02413, EC 1.1.1.25). Catalysed by shikimate dehydrogenase: LH95_05770.
5. Shikimate <=> Shikimate 3-phosphate. ATP + Shikimate <=> ADP + Shikimate 3-phosphate (R02412, EC 2.7.1.71). Catalysed by shikimate kinase: LH95_06090.
6. Shikimate 3-phosphate <=> 5-O-(1-Carboxyvinyl)-3-phosphoshikimate. Phosphoenolpyruvate + Shikimate 3-phosphate <=> Orthophosphate + 5-O-(1-Carboxyvinyl)-3-phosphoshikimate (R03460, EC 2.5.1.19). Catalysed by 3-phosphoshikimate 1-carboxyvinyltransferase: LH95_06410.
7. 5-O-(1-Carboxyvinyl)-3-phosphoshikimate <=> Chorismate. 5-O-(1-Carboxyvinyl)-3-phosphoshikimate <=> Chorismate + Orthophosphate (R01714, EC 4.2.3.5). Catalysed by chorismate synthase: LH95_06400.

[Staphyloferrin B biosynthesis, L-serine => staphyloferrin B (module M00875, complete in this genome)]
1. L-Serine <=> O-Phospho-L-serine. ATP + L-Serine <=> ADP + O-Phospho-L-serine (R12344, EC 2.7.1.225). Catalysed by L-serine kinase (ATP) / ParB family transcriptional regulator, heme-responsive regulator: LH95_00395.
2. O-Phospho-L-serine <=> N-[(2S)-2-Amino-2-carboxyethyl]-L-glutamate. O-Phospho-L-serine + L-Glutamate <=> N-[(2S)-2-Amino-2-carboxyethyl]-L-glutamate + Orthophosphate (R11705, EC 2.5.1.140). Catalysed by N-(2-amino-2-carboxyethyl)-L-glutamate synthase: LH95_00355.
3. N-[(2S)-2-Amino-2-carboxyethyl]-L-glutamate <=> L-2,3-Diaminopropanoate. N-[(2S)-2-Amino-2-carboxyethyl]-L-glutamate + NAD+ + H2O <=> 2-Oxoglutarate + L-2,3-Diaminopropanoate + NADH + H+ (R11655, EC 1.5.1.51). Catalysed by N-[(2S)-2-amino-2-carboxyethyl]-L-glutamate dehydrogenase: LH95_00360.
4. L-2,3-Diaminopropanoate + Citrate <=> 2-[(L-Alanin-3-ylcarbamoyl)methyl]-2-hydroxybutanedioate. ATP + L-2,3-Diaminopropanoate + Citrate <=> AMP + Diphosphate + 2-[(L-Alanin-3-ylcarbamoyl)methyl]-2-hydroxybutanedioate (R12308, EC 6.3.2.54). Catalysed by L-2,3-diaminopropanoate---citrate ligase: LH95_00375.
5. 2-[(L-Alanin-3-ylcarbamoyl)methyl]-2-hydroxybutanedioate <=> 2-[(2-Aminoethylcarbamoyl)methyl]-2-hydroxybutanedioate. 2-[(L-Alanin-3-ylcarbamoyl)methyl]-2-hydroxybutanedioate <=> 2-[(2-Aminoethylcarbamoyl)methyl]-2-hydroxybutanedioate + CO2 (R12309, EC 4.1.1.117). Catalysed by 2-[(L-alanin-3-ylcarbamoyl)methyl]-2-hydroxybutanedioate decarboxylase: LH95_00390.
6. 2-[(2-Aminoethylcarbamoyl)methyl]-2-hydroxybutanedioate <=> 2-[(L-Alanin-3-ylcarbamoyl)methyl]-3-(2-aminoethylcarbamoyl)-2-hydroxypropanoate. ATP + 2-[(2-Aminoethylcarbamoyl)methyl]-2-hydroxybutanedioate + L-2,3-Diaminopropanoate <=> AMP + Diphosphate + 2-[(L-Alanin-3-ylcarbamoyl)methyl]-3-(2-aminoethylcarbamoyl)-2-hydroxypropanoate (R12311, EC 6.3.2.55). Catalysed by 2-[(L-alanin-3-ylcarbamoyl)methyl]-3-(2-aminoethylcarbamoyl)-2-hydroxypropanoate/diaminobutyryl-citryl-ethanolamine synthase: LH95_00380.
7. 2-[(L-Alanin-3-ylcarbamoyl)methyl]-3-(2-aminoethylcarbamoyl)-2-hydroxypropanoate <=> Staphyloferrin B. ATP + 2-[(L-Alanin-3-ylcarbamoyl)methyl]-3-(2-aminoethylcarbamoyl)-2-hydroxypropanoate + 2-Oxoglutarate <=> AMP + Diphosphate + Staphyloferrin B (R12312, EC 6.3.2.56). Catalysed by staphyloferrin B/achromobactin synthase: LH95_00365.

[UDP-MurNAc biosynthesis, Fru-6P => UDP-MurNAc (module M00995, complete in this genome)]
1. D-Fructose 6-phosphate <=> D-Glucosamine 6-phosphate. L-Glutamine + D-Fructose 6-phosphate <=> L-Glutamate + D-Glucosamine 6-phosphate (R00768, EC 2.6.1.16). Catalysed by glutamine---fructose-6-phosphate transaminase (isomerizing): LH95_03375.
2. D-Glucosamine 6-phosphate <=> alpha-D-Glucosamine 1-phosphate. alpha-D-Glucosamine 1-phosphate <=> D-Glucosamine 6-phosphate (R02060, EC 5.4.2.10). Catalysed by phosphoglucosamine mutase: LH95_03365.
3. alpha-D-Glucosamine 1-phosphate <=> N-Acetyl-alpha-D-glucosamine 1-phosphate. Acetyl-CoA + alpha-D-Glucosamine 1-phosphate <=> CoA + N-Acetyl-alpha-D-glucosamine 1-phosphate (R05332, EC 2.3.1.157). Catalysed by bifunctional UDP-N-acetylglucosamine pyrophosphorylase / glucosamine-1-phosphate N-acetyltransferase: glmU (LH95_10830).
4. N-Acetyl-alpha-D-glucosamine 1-phosphate <=> UDP-N-acetyl-alpha-D-glucosamine. UTP + N-Acetyl-alpha-D-glucosamine 1-phosphate <=> Diphosphate + UDP-N-acetyl-alpha-D-glucosamine (R00416, EC 2.7.7.23). Catalysed by bifunctional UDP-N-acetylglucosamine pyrophosphorylase / glucosamine-1-phosphate N-acetyltransferase: glmU.
5. UDP-N-acetyl-alpha-D-glucosamine <=> UDP-N-acetyl-3-(1-carboxyvinyl)-D-glucosamine. Phosphoenolpyruvate + UDP-N-acetyl-alpha-D-glucosamine <=> UDP-N-acetyl-3-(1-carboxyvinyl)-D-glucosamine + Orthophosphate (R00660, EC 2.5.1.7). Catalysed by UDP-N-acetylglucosamine 1-carboxyvinyltransferase: LH95_03490, LH95_03615.
6. UDP-N-acetyl-3-(1-carboxyvinyl)-D-glucosamine <=> UDP-N-acetylmuramate. UDP-N-acetylmuramate + NAD+ <=> UDP-N-acetyl-3-(1-carboxyvinyl)-D-glucosamine + NADH + H+ (R03191, EC 1.3.1.98). Catalysed by UDP-N-acetylmuramate dehydrogenase: murB (LH95_09565). Alternatively: UDP-N-acetylmuramate + NADP+ <=> UDP-N-acetyl-3-(1-carboxyvinyl)-D-glucosamine + NADPH + H+ (R03192, EC 1.3.1.98). Catalysed by UDP-N-acetylmuramate dehydrogenase: murB.

[Tryptophan biosynthesis, chorismate => tryptophan (module M00023, complete in this genome)]
1. Chorismate <=> Anthranilate. Chorismate + Ammonia <=> Anthranilate + Pyruvate + H2O (R00985, EC 4.1.3.27). Catalysed by anthranilate synthase component I: LH95_01965; anthranilate synthase component II: LH95_01970. Alternatively: Chorismate + L-Glutamine <=> Anthranilate + Pyruvate + L-Glutamate (R00986, EC 4.1.3.27). Catalysed by anthranilate synthase component I: LH95_01965; anthranilate synthase component II: LH95_01970.
2. Anthranilate <=> N-(5-Phospho-D-ribosyl)anthranilate. N-(5-Phospho-D-ribosyl)anthranilate + Diphosphate <=> Anthranilate + 5-Phospho-alpha-D-ribose 1-diphosphate (R01073, EC 2.4.2.18). Catalysed by anthranilate phosphoribosyltransferase: LH95_01975.
3. N-(5-Phospho-D-ribosyl)anthranilate <=> 1-(2-Carboxyphenylamino)-1-deoxy-D-ribulose 5-phosphate (R03509, EC 5.3.1.24). Catalysed by phosphoribosylanthranilate isomerase: LH95_01985.
4. 1-(2-Carboxyphenylamino)-1-deoxy-D-ribulose 5-phosphate <=> Indoleglycerol phosphate. 1-(2-Carboxyphenylamino)-1-deoxy-D-ribulose 5-phosphate <=> Indoleglycerol phosphate + CO2 + H2O (R03508, EC 4.1.1.48). Catalysed by indole-3-glycerol phosphate synthase: LH95_01980.
5. Indoleglycerol phosphate <=> L-Tryptophan. L-Serine + Indoleglycerol phosphate <=> L-Tryptophan + D-Glyceraldehyde 3-phosphate + H2O (R02722, EC 4.2.1.20). Catalysed by tryptophan synthase alpha chain: LH95_01995; tryptophan synthase beta chain: LH95_01990.

[Cysteine biosynthesis, methionine => cysteine (module M00609, complete in this genome)]
1. L-Methionine <=> S-Adenosyl-L-methionine. Orthophosphate + Diphosphate + S-Adenosyl-L-methionine <=> ATP + L-Methionine + H2O (R00177, EC 2.5.1.6). Catalysed by S-adenosylmethionine synthetase: LH95_04910.
2. S-Adenosyl-L-methionine <=> S-Adenosyl-L-homocysteine (R10404, EC 2.1.1.-). Catalysed by putative AdoMet-dependent methyltransferase: LH95_01650.
3. S-Adenosyl-L-homocysteine <=> S-Ribosyl-L-homocysteine. S-Adenosyl-L-homocysteine + H2O <=> S-Ribosyl-L-homocysteine + Adenine (R00194, EC 3.2.2.9). Catalysed by adenosylhomocysteine nucleosidase: LH95_05755.
4. S-Ribosyl-L-homocysteine <=> L-Homocysteine. S-Ribosyl-L-homocysteine <=> (S)-4,5-Dihydroxypentane-2,3-dione + L-Homocysteine (R01291, EC 4.4.1.21). Catalysed by S-ribosylhomocysteine lyase: LH95_03430.
5. L-Homocysteine <=> L-Cystathionine. O-Acetyl-L-serine + L-Homocysteine <=> L-Cystathionine + Acetate (R10305, EC 2.5.1.134). Catalysed by cystathionine beta-synthase (O-acetyl-L-serine): LH95_11035.
6. L-Cystathionine <=> L-Cysteine. L-Cystathionine + H2O <=> L-Cysteine + Ammonia + 2-Oxobutanoate (R01001, EC 4.4.1.1). Catalysed by cystathionine gamma-lyase / homocysteine desulfhydrase: LH95_11030.

[Guanine ribonucleotide biosynthesis, IMP => GDP,GTP (module M00050, complete in this genome)]
1. IMP <=> Xanthosine 5'-phosphate. IMP + NAD+ + H2O <=> Xanthosine 5'-phosphate + NADH + H+ (R01130, EC 1.1.1.205). Catalysed by IMP dehydrogenase: LH95_11325.
2. Xanthosine 5'-phosphate <=> GMP. ATP + Xanthosine 5'-phosphate + Ammonia <=> AMP + Diphosphate + GMP (R01230, EC 6.3.5.2). Catalysed by GMP synthase (glutamine-hydrolysing): LH95_11320. Alternatively: ATP + Xanthosine 5'-phosphate + L-Glutamine + H2O <=> AMP + Diphosphate + GMP + L-Glutamate (R01231, EC 6.3.5.2). Catalysed by GMP synthase (glutamine-hydrolysing): LH95_11320.
3. GMP <=> GDP. ATP + GMP <=> ADP + GDP (R00332, EC 2.7.4.8). Catalysed by guanylate kinase: LH95_07760.
4. GDP <=> GTP. ATP + GDP <=> ADP + GTP (R00330, EC 2.7.4.6). Catalysed by nucleoside-diphosphate kinase: LH95_06395.

[Pyrimidine ribonucleotide biosynthesis, UMP => UDP/UTP,CDP/CTP (module M00052, complete in this genome)]
1. UMP <=> UDP. ATP + UMP <=> ADP + UDP (R00158, EC 2.7.4.22). Catalysed by uridylate kinase: pyrH (LH95_07495).
2. UDP <=> UTP. ATP + UDP <=> ADP + UTP (R00156, EC 2.7.4.6). Catalysed by nucleoside-diphosphate kinase: LH95_06395.
3. UTP <=> CTP. ATP + UTP + Ammonia <=> ADP + Orthophosphate + CTP (R00571, EC 6.3.4.2). Catalysed by CTP synthase: LH95_03470. Alternatively: ATP + UTP + L-Glutamine + H2O <=> ADP + Orthophosphate + CTP + L-Glutamate (R00573, EC 6.3.4.2). Catalysed by CTP synthase: LH95_03470.
4. CTP <=> CDP. ATP + CDP <=> ADP + CTP (R00570, EC 2.7.4.6). Catalysed by nucleoside-diphosphate kinase: LH95_06395.

[NAD biosynthesis, aspartate => quinolinate => NAD (module M00115, complete in this genome)]
1. L-Aspartate <=> Iminoaspartate. L-Aspartate + Oxygen <=> Iminoaspartate + Hydrogen peroxide (R00481, EC 1.4.3.16). Catalysed by L-aspartate oxidase: LH95_00845.
2. Iminoaspartate <=> Quinolinate. Quinolinate + 2 H2O + Orthophosphate <=> Iminoaspartate + Glycerone phosphate (R04292, EC 2.5.1.72). Catalysed by quinolinate synthase: LH95_00855.
3. Quinolinate <=> Nicotinate D-ribonucleotide. Nicotinate D-ribonucleotide + Diphosphate + CO2 <=> Quinolinate + 5-Phospho-alpha-D-ribose 1-diphosphate (R03348, EC 2.4.2.19). Catalysed by nicotinate-nucleotide pyrophosphorylase (carboxylating): LH95_00850.
4. Nicotinate D-ribonucleotide <=> Deamino-NAD+. ATP + Nicotinate D-ribonucleotide <=> Diphosphate + Deamino-NAD+ (R03005, EC 2.7.7.18). Catalysed by nicotinate-nucleotide adenylyltransferase: LH95_05780.
5. Deamino-NAD+ <=> NAD+. ATP + Deamino-NAD+ + Ammonia <=> AMP + Diphosphate + NAD+ (R00189, EC 6.3.1.5). Catalysed by NAD+ synthase: LH95_04155.

[Pantothenate biosynthesis, valine/L-aspartate => pantothenate (module M00119, complete in this genome)]
1. L-Valine <=> 3-Methyl-2-oxobutanoic acid. Reaction R01214 (LH95_10455), as in step 5 of module M00019.
2. 3-Methyl-2-oxobutanoic acid <=> 2-Dehydropantoate. 5,10-Methylenetetrahydrofolate + 3-Methyl-2-oxobutanoic acid + H2O <=> Tetrahydrofolate + 2-Dehydropantoate (R01226, EC 2.1.2.11). Catalysed by 3-methyl-2-oxobutanoate hydroxymethyltransferase: LH95_11085.
3. 2-Dehydropantoate <=> (R)-Pantoate. (R)-Pantoate + NADP+ <=> 2-Dehydropantoate + NADPH + H+ (R02472, EC 1.1.1.169). Catalysed by 2-dehydropantoate 2-reductase: LH95_00755, LH95_00760, LH95_01400, LH95_11090.
4. New starting compound: L-Aspartate <=> beta-Alanine. L-Aspartate <=> beta-Alanine + CO2 (R00489, EC 4.1.1.11). Catalysed by aspartate 1-decarboxylase: LH95_11075.
5. (R)-Pantoate + beta-Alanine <=> Pantothenate. ATP + (R)-Pantoate + beta-Alanine <=> AMP + Diphosphate + Pantothenate (R02473, EC 6.3.2.1). Catalysed by pantoate--beta-alanine ligase: LH95_11080.

[Coenzyme A biosynthesis, pantothenate => CoA (module M00120, complete in this genome)]
1. Pantothenate <=> D-4'-Phosphopantothenate. ATP + Pantothenate <=> ADP + D-4'-Phosphopantothenate (R03018, EC 2.7.1.33). Catalysed by type II pantothenate kinase: LH95_03450.
2. D-4'-Phosphopantothenate <=> (R)-4'-Phosphopantothenoyl-L-cysteine. CTP + D-4'-Phosphopantothenate + L-Cysteine <=> CMP + Diphosphate + (R)-4'-Phosphopantothenoyl-L-cysteine (R04231, EC 6.3.2.5). Catalysed by phosphopantothenoylcysteine decarboxylase / phosphopantothenate---cysteine ligase: LH95_07750.
3. (R)-4'-Phosphopantothenoyl-L-cysteine <=> Pantetheine 4'-phosphate. (R)-4'-Phosphopantothenoyl-L-cysteine <=> Pantetheine 4'-phosphate + CO2 (R03269, EC 4.1.1.36). Catalysed by phosphopantothenoylcysteine decarboxylase / phosphopantothenate---cysteine ligase: LH95_07750.
4. Pantetheine 4'-phosphate <=> Dephospho-CoA. ATP + Pantetheine 4'-phosphate <=> Diphosphate + Dephospho-CoA (R03035, EC 2.7.7.3). Catalysed by pantetheine-phosphate adenylyltransferase: coaD (LH95_08085).
5. Dephospho-CoA <=> CoA. ATP + Dephospho-CoA <=> ADP + CoA (R00130, EC 2.7.1.24). Catalysed by dephospho-CoA kinase: LH95_05380.

[Biotin biosynthesis, pimeloyl-ACP/CoA => biotin (module M00123, complete in this genome)]
1. Pimeloyl-[acyl-carrier protein] <=> 8-Amino-7-oxononanoate. Pimeloyl-[acyl-carrier protein] + L-Alanine <=> 8-Amino-7-oxononanoate + Acyl-carrier protein + CO2 (R10124, EC 2.3.1.47). Catalysed by 8-amino-7-oxononanoate synthase: LH95_00990.
2. New starting compound: Pimeloyl-CoA <=> 8-Amino-7-oxononanoate. Pimeloyl-CoA + L-Alanine <=> 8-Amino-7-oxononanoate + CoA + CO2 (R03210, EC 2.3.1.47). Catalysed by 8-amino-7-oxononanoate synthase: LH95_00990.
3. 8-Amino-7-oxononanoate <=> 7,8-Diaminononanoate. S-Adenosyl-L-methionine + 8-Amino-7-oxononanoate <=> S-Adenosyl-4-methylthio-2-oxobutanoate + 7,8-Diaminononanoate (R03231, EC 2.6.1.62). Catalysed by adenosylmethionine---8-amino-7-oxononanoate aminotransferase: LH95_00985.
4. 7,8-Diaminononanoate <=> Dethiobiotin. ATP + 7,8-Diaminononanoate + CO2 <=> ADP + Orthophosphate + Dethiobiotin (R03182, EC 6.3.3.3). Catalysed by dethiobiotin synthetase: LH95_00980.
5. Dethiobiotin <=> Biotin. Dethiobiotin + Sulfur donor + 2 S-Adenosyl-L-methionine + 2 e- + 2 H+ <=> Biotin + 2 L-Methionine + 2 5'-Deoxyadenosine (R01078, EC 2.8.1.6). Catalysed by biotin synthase: LH95_11380.

[Molybdenum cofactor biosynthesis, GTP => molybdenum cofactor (module M00880, complete in this genome)]
1. GTP <=> (8S)-3',8-Cyclo-7,8-dihydroguanosine 5'-triphosphate. GTP + S-Adenosyl-L-methionine + Reduced acceptor <=> (8S)-3',8-Cyclo-7,8-dihydroguanosine 5'-triphosphate + 5'-Deoxyadenosine + L-Methionine + Acceptor (R09394, EC 4.1.99.22). Catalysed by GTP 3',8-cyclase: LH95_02890.
2. (8S)-3',8-Cyclo-7,8-dihydroguanosine 5'-triphosphate <=> Precursor Z. (8S)-3',8-Cyclo-7,8-dihydroguanosine 5'-triphosphate + H2O <=> Precursor Z + Diphosphate (R11372, EC 4.6.1.17). Catalysed by cyclic pyranopterin monophosphate synthase: LH95_02860.
3. Precursor Z <=> Molybdopterin. Precursor Z + 2 Thiocarboxy-[sulfur-carrier protein] <=> Molybdopterin + 2 Sulfur-carrier protein (R09395, EC 2.8.1.12). Catalysed by molybdopterin synthase catalytic subunit: LH95_02875.
4. Molybdopterin <=> Adenylated molybdopterin. ATP + Molybdopterin <=> Diphosphate + Adenylated molybdopterin (R09726, EC 2.7.7.75). Catalysed by molybdopterin adenylyltransferase: LH95_02855.
5. Adenylated molybdopterin <=> Molybdoenzyme molybdenum cofactor. Adenylated molybdopterin + Molybdate <=> Molybdoenzyme molybdenum cofactor + AMP + H2O (R09735, EC 2.10.1.1). Catalysed by molybdopterin molybdotransferase: LH95_02865.

[Adenine ribonucleotide biosynthesis, IMP => ADP,ATP (module M00049, complete in this genome)]
1. IMP <=> N6-(1,2-Dicarboxyethyl)-AMP. GTP + IMP + L-Aspartate <=> GDP + Orthophosphate + N6-(1,2-Dicarboxyethyl)-AMP (R01135, EC 6.3.4.4). Catalysed by adenylosuccinate synthase: LH95_00095.
2. N6-(1,2-Dicarboxyethyl)-AMP <=> AMP. N6-(1,2-Dicarboxyethyl)-AMP <=> Fumarate + AMP (R01083, EC 4.3.2.2). Catalysed by adenylosuccinate lyase: LH95_04170.
3. AMP <=> ADP. ATP + AMP <=> 2 ADP (R00127, EC 2.7.4.3). Catalysed by adenylate kinase: LH95_03080.
4. ADP <=> ATP. ATP + NDP <=> ADP + Nucleoside triphosphate (R00331, EC 2.7.4.6). Catalysed by nucleoside-diphosphate kinase: LH95_06395.

[Formaldehyde assimilation, ribulose monophosphate pathway (module M00345, complete in this genome)]
1. D-Ribulose 5-phosphate + Formaldehyde <=> D-arabino-Hex-3-ulose 6-phosphate (R05338, EC 4.1.2.43). Catalysed by 3-hexulose-6-phosphate synthase: LH95_10395.
2. D-arabino-Hex-3-ulose 6-phosphate <=> D-Fructose 6-phosphate (R05339, EC 5.3.1.27). Catalysed by 6-phospho-3-hexuloisomerase: LH95_10390.
3. D-Fructose 6-phosphate <=> D-Fructose 1,6-bisphosphate. Reaction R00756 (LH95_05340), as in step 3 of module M00001.
4. D-Fructose 1,6-bisphosphate <=> D-Glyceraldehyde 3-phosphate. Reaction R01068 (LH95_01385, LH95_03485), as in step 4 of module M00001.

[Histidine degradation, histidine => N-formiminoglutamate => glutamate (module M00045, complete in this genome)]
1. L-Histidine <=> Urocanate. L-Histidine <=> Urocanate + Ammonia (R01168, EC 4.3.1.3). Catalysed by histidine ammonia-lyase: LH95_00045.
2. Urocanate <=> 4-Imidazolone-5-propanoate. 4-Imidazolone-5-propanoate <=> Urocanate + H2O (R02914, EC 4.2.1.49). Catalysed by urocanate hydratase: LH95_02575.
3. 4-Imidazolone-5-propanoate <=> N-Formimino-L-glutamate. 4-Imidazolone-5-propanoate + H2O <=> N-Formimino-L-glutamate (R02288, EC 3.5.2.7). Catalysed by imidazolonepropionase: LH95_02580.
4. N-Formimino-L-glutamate <=> N-Formyl-L-glutamate. Reaction R02286. No gene is listed for this step.
5. N-Formyl-L-glutamate <=> L-Glutamate. Reaction R00525. No gene is listed for this step.
* Alternative to steps 4-5: N-Formimino-L-glutamate <=> L-Glutamate. N-Formimino-L-glutamate + H2O <=> L-Glutamate + Formamide (R02285, EC 3.5.3.8). Catalysed by formiminoglutamase: LH95_02560.

[Glycine cleavage system (module M00621, complete in this genome)]
1. Glycine + Lipoylprotein <=> [Protein]-S8-aminomethyldihydrolipoyllysine + CO2 (R03425, EC 1.4.4.2). Catalysed by glycine cleavage system P protein (glycine dehydrogenase) subunit 1: LH95_06100; glycine cleavage system P protein (glycine dehydrogenase) subunit 2: LH95_06105.
2. [Protein]-S8-aminomethyldihydrolipoyllysine + Tetrahydrofolate <=> Dihydrolipoylprotein + 5,10-Methylenetetrahydrofolate + Ammonia (R04125, EC 2.1.2.10). Catalysed by glycine cleavage system T protein (aminomethyltransferase): LH95_06095.
3. Dihydrolipoylprotein <=> Lipoylprotein. Dihydrolipoylprotein + NAD+ <=> Lipoylprotein + NADH + H+ (R03815, EC 1.8.1.4). Catalysed by dihydrolipoyl dehydrogenase: LH95_06200, LH95_08225.
4. From the substrate of step 2: Glycine + Tetrahydrofolate <=> Ammonia + 5,10-Methylenetetrahydrofolate. Glycine + Tetrahydrofolate + NAD+ <=> 5,10-Methylenetetrahydrofolate + Ammonia + CO2 + NADH + H+ (R01221, EC 1.4.1.27). Catalysed by glycine cleavage system P protein (glycine dehydrogenase) subunit 1: LH95_06100; glycine cleavage system P protein (glycine dehydrogenase) subunit 2: LH95_06105; dihydrolipoyl dehydrogenase: LH95_06200, LH95_08225; glycine cleavage system T protein (aminomethyltransferase): LH95_06095; glycine cleavage system H protein: LH95_09255.

[Galactose degradation, Leloir pathway, galactose => alpha-D-glucose-1P (module M00632, complete in this genome)]
1. D-Galactose <=> alpha-D-Galactose (R10619, EC 5.1.3.3). Catalysed by aldose 1-epimerase: LH95_02535.
2. alpha-D-Galactose <=> alpha-D-Galactose 1-phosphate. ATP + alpha-D-Galactose <=> ADP + alpha-D-Galactose 1-phosphate (R01092, EC 2.7.1.6). Catalysed by galactokinase: LH95_02820.
3. alpha-D-Galactose 1-phosphate + UDP-glucose <=> UDP-alpha-D-galactose + D-Glucose 1-phosphate. UDP-glucose + alpha-D-Galactose 1-phosphate <=> D-Glucose 1-phosphate + UDP-alpha-D-galactose (R00955, EC 2.7.7.12). Catalysed by UDPglucose--hexose-1-phosphate uridylyltransferase: LH95_02830.
4. UDP-alpha-D-galactose <=> UDP-glucose. UDP-glucose <=> UDP-alpha-D-galactose (R00291, EC 5.1.3.2). Catalysed by UDP-glucose 4-epimerase: LH95_02825.

[Leucine biosynthesis, 2-oxoisovalerate => 2-oxoisocaproate (module M00432, complete in this genome)]
1. 3-Methyl-2-oxobutanoic acid + Acetyl-CoA <=> alpha-Isopropylmalate. alpha-Isopropylmalate + CoA <=> Acetyl-CoA + 3-Methyl-2-oxobutanoic acid + H2O (R01213, EC 2.3.3.13). Catalysed by 2-isopropylmalate synthase: LH95_03840.
2. alpha-Isopropylmalate => (2R,3S)-3-Isopropylmalate. alpha-Isopropylmalate <=> 2-Isopropylmaleate + H2O (R03968, EC 4.2.1.33). Catalysed by 3-isopropylmalate/(R)-2-methylmalate dehydratase large subunit: LH95_03830; 3-isopropylmalate/(R)-2-methylmalate dehydratase small subunit: leuD (LH95_03825). Then: (2R,3S)-3-Isopropylmalate <=> 2-Isopropylmaleate + H2O (R04001, EC 4.2.1.33). Catalysed by 3-isopropylmalate/(R)-2-methylmalate dehydratase large subunit: LH95_03830; 3-isopropylmalate/(R)-2-methylmalate dehydratase small subunit: leuD.
3. (2R,3S)-3-Isopropylmalate <=> 4-Methyl-2-oxopentanoate. (2R,3S)-3-Isopropylmalate + NAD+ <=> (2S)-2-Isopropyl-3-oxosuccinate + NADH + H+ (R04426, EC 1.1.1.85). Catalysed by 3-isopropylmalate dehydrogenase: LH95_03835. Then: 4-Methyl-2-oxopentanoate + CO2 <=> (2S)-2-Isopropyl-3-oxosuccinate (R01652). Non-enzymatic.

[Fatty acid biosynthesis, initiation (module M00082, complete in this genome)]
1. Acetyl-CoA <=> Malonyl-CoA. ATP + Acetyl-CoA + HCO3- <=> ADP + Orthophosphate + Malonyl-CoA (R00742, EC 6.4.1.2). Catalysed by acetyl-CoA carboxylase, biotin carboxylase subunit: LH95_05735, LH95_06145; acetyl-CoA carboxylase carboxyl transferase subunit alpha: LH95_05335; acetyl-CoA carboxylase carboxyl transferase subunit beta: LH95_05330; acetyl-CoA carboxylase biotin carboxyl carrier protein: LH95_05730, LH95_06140.
2. Malonyl-CoA <=> Malonyl-[acyl-carrier protein]. Malonyl-CoA + Acyl-carrier protein <=> CoA + Malonyl-[acyl-carrier protein] (R01626, EC 2.3.1.39). Catalysed by [acyl-carrier-protein] S-malonyltransferase: LH95_07645.
3. From the substrate of step 1: Acetyl-CoA <=> Acetyl-[acyl-carrier protein]. Reaction R01624. No gene is listed for this step.
4. Acetyl-[acyl-carrier protein] + Malonyl-[acyl-carrier protein] <=> Acetoacetyl-[acp]. Reaction R04355 (LH95_08870), as in step 1 of module M00083.
* Alternative to steps 3-4: Acetyl-CoA + Malonyl-[acyl-carrier protein] <=> Acetoacetyl-[acp]. Acetyl-CoA + Malonyl-[acyl-carrier protein] <=> Acetoacetyl-[acp] + CoA + CO2 (R10707, EC 2.3.1.180). Catalysed by 3-oxoacyl-[acyl-carrier-protein] synthase III: LH95_08875.

[Proline metabolism (module M00972, complete in this genome)]
1. L-Ornithine <=> L-Glutamate 5-semialdehyde. L-Ornithine + 2-Oxoglutarate <=> L-Glutamate 5-semialdehyde + L-Glutamate (R00667, EC 2.6.1.13). Catalysed by ornithine--oxo-acid transaminase: rocD (LH95_08970).
2. L-Glutamate 5-semialdehyde <=> (S)-1-Pyrroline-5-carboxylate. L-Glutamate 5-semialdehyde <=> (S)-1-Pyrroline-5-carboxylate + H2O (R03314). Non-enzymatic.
3. (S)-1-Pyrroline-5-carboxylate <=> L-Proline. L-Proline + NAD+ <=> (S)-1-Pyrroline-5-carboxylate + NADH + H+ (R01248, EC 1.5.1.2). Catalysed by pyrroline-5-carboxylate reductase: LH95_06260. Alternatively: L-Proline + NADP+ <=> (S)-1-Pyrroline-5-carboxylate + NADPH + H+ (R01251, EC 1.5.1.2). Catalysed by pyrroline-5-carboxylate reductase: LH95_06260.
4. L-Proline <=> (S)-1-Pyrroline-5-carboxylate. L-Proline + Quinone <=> (S)-1-Pyrroline-5-carboxylate + Hydroquinone (R01253, EC 1.5.5.2). Catalysed by proline dehydrogenase: LH95_05000.

[Thiamine salvage pathway, HMP/HET => TMP (module M00899, complete in this genome)]
1. 5-(2-Hydroxyethyl)-4-methylthiazole <=> 4-Methyl-5-(2-phosphooxyethyl)thiazole. ATP + 5-(2-Hydroxyethyl)-4-methylthiazole <=> ADP + 4-Methyl-5-(2-phosphooxyethyl)thiazole (R04448, EC 2.7.1.50). Catalysed by hydroxyethylthiazole kinase: LH95_03650.
2. New starting compound: 4-Amino-5-hydroxymethyl-2-methylpyrimidine <=> 4-Amino-2-methyl-5-(phosphooxymethyl)pyrimidine. ATP + 4-Amino-5-hydroxymethyl-2-methylpyrimidine <=> ADP + 4-Amino-2-methyl-5-(phosphooxymethyl)pyrimidine (R03471, EC 2.7.1.49). Catalysed by hydroxymethylpyrimidine/phosphomethylpyrimidine kinase: LH95_03645.
3. 4-Amino-2-methyl-5-(phosphooxymethyl)pyrimidine <=> 4-Amino-5-hydroxymethyl-2-methylpyrimidine diphosphate. ATP + 4-Amino-2-methyl-5-(phosphooxymethyl)pyrimidine <=> ADP + 4-Amino-5-hydroxymethyl-2-methylpyrimidine diphosphate (R04509, EC 2.7.4.7). Catalysed by hydroxymethylpyrimidine/phosphomethylpyrimidine kinase: LH95_03645.
